Gut microbiome atlas model msp_0388: Glyoxylate and dicarboxylate metabolism
Organism: Faecalibacterium prausnitzii 3 (metagenomic species pangenome msp_0388)
9 reactions.
The model file names no subsystems; reactions are grouped by the subsystem or pathway that their identifiers have in BiGG, VMH, KEGG or MetaCyc, so a group may be only a fragment of its pathway.

1. 4-Hydroxy-2-oxoglutarate glyoxylate-lyase (rxn00328), EC 4.1.3.16, 4.1.1.3, 4.1.2.14
   4-Hydroxy-2-oxoglutarate → Pyruvate + Glyoxalate  (cytosol)

2. Glycolate:NADP+ oxidoreductase (rxn00324), EC 1.1.1.79, 1.1.1.26
   NADPH + Glyoxalate + H+ → NADP + Glycolate  (cytosol)

3. (S)-2-Hydroxy-acid:oxygen 2-oxidoreductase (rxn00333), EC 1.1.3.15
   O2 + Glycolate → H2O2 + Glyoxalate  (cytosol)

4. Glycolate:NAD+ oxidoreductase (rxn00512), EC 1.1.1.26, 1.1.1.29
   NADH + Glyoxalate + H+ → NAD + Glycolate  (cytosol)

5. 10-Formyltetrahydrofolate amidohydrolase (rxn00691), EC 3.5.1.10
   H2O + 10-Formyltetrahydrofolate → Formate + H+ + Tetrahydrofolate  (cytosol)

6. Formate:NAD+ oxidoreductase (rxn00371), EC 1.2.1.2
   NAD + Formate → NADH + CO2  (cytosol)

7. 2-Phosphoglycolate phosphohydrolase (rxn00980), EC 3.1.3.18
   H2O + 2-Phosphoglycolate → Phosphate + H+ + Glycolate  (cytosol)

8. Glycol:NAD+ oxidoreductase (rxn01305), EC 1.1.1.77
   NAD + 1,2-Ethanediol ⇌ NADH + H+ + Glycolaldehyde  (cytosol)

9. L-Glutamate:ferredoxin oxidoreductase (transaminating) (rxn12822), EC 1.4.7.1
   2-Oxoglutarate + L-Glutamine + 2 H+ + 2 Reducedferredoxin → 2 L-Glutamate + 2 Oxidizedferredoxin  (cytosol)